Pantothenate and CoA biosynthesis in Hungatella hathewayi
Subsystem of 154046.226 (emmamglass/ProbioticsAndWomensHealth), a genome-scale metabolic model of Hungatella hathewayi. It holds 13 reactions and 20 genes.
The model file names no subsystems; reactions are grouped by the subsystem or pathway that their identifiers have in BiGG, VMH, KEGG or MetaCyc, so a group may be only a fragment of its pathway.
The model names genes by KEGG entries, such as csh:Closa_2207. These are probably homologs, not this organism's own genes.

- 2 Pyruvate + H+ → ALCTT + CO2 in the cytosol. Acetolactate Synthase (EC 2.2.1.6), encoded by csh:Closa_2207 or mer:MMINT_12090 or csh:Closa_0571 or csh:Closa_3655 or mer:MMINT_12080.
- NADPH + H+ + ALCTT ⇌ NADP + 2,3-Dihydroxy-isovalerate in the cytosol. 2,3-Dihydroxy-3-Methylbutanoate:Nadp+ Oxidoreductase (Isomerizing) (EC 1.1.1.86), encoded by csh:Closa_2206.
- 2,3-Dihydroxy-isovalerate → H2O + 3-Methyl-2-oxobutanoate in the cytosol. 2,3-Dihydroxy-3-methylbutanoate hydro-lyase (EC 4.2.1.9), encoded by csh:Closa_3656 or cce:Ccel_1264 or cpy:Cphy_3830.
- apo-ACP + CoA ⇌ ACP + Adenosine 3-5-bisphosphate in the cytosol. CoA:apo-[acyl-carrier-protein] pantetheinephosphotransferase (EC 2.7.8.-, 2.7.8.7), encoded by hsd:SD1D_0521 or csh:Closa_2446.
- Pantoate + NADP ⇌ 2-Dehydropantoate + NADPH + H+ in the cytosol. (R)-Pantoate:NADP+ 2-oxidoreductase (EC 1.1.1.169), encoded by csh:Closa_3049 or lacy:A4V08_26400.
- Pantetheine + ATP ⇌ Phosphopantetheine + ADP + H+ in the cytosol. ATP:pantothenate 4'-phosphotransferase (EC 2.7.1.33, 2.7.1.34), encoded by csh:Closa_4288 or csh:Closa_2346.
- H2O + Dephospho-CoA ⇌ AMP + 2 H+ + Phosphopantetheine in the cytosol. Dephospho-CoA nucleotidohydrolase (EC 3.6.1.9), encoded by arf:AR1Y2_0359.
- ATP + Phosphopantetheine → PPi + Dephospho-CoA in the cytosol. Pantetheine-Phosphate Adenylyltransferase (EC 2.7.7.3), encoded by csh:Closa_1965.
- ATP + Dephospho-CoA → ADP + CoA + H+ in the cytosol. Dephospho-Coa Kinase (EC 2.7.1.24), encoded by csh:Closa_1884.
- PAN + ATP ⇌ ADP + H+ + 4-phosphopantothenate in the cytosol. ATP:pantothenate 4'-phosphotransferase (EC 2.7.1.33), encoded by csh:Closa_4288 or csh:Closa_2346.
- 4-phosphopantothenate + CTP + L-Cysteine → PPi + CMP + 2 H+ + (R)-4'-Phosphopantothenoyl-L-cysteine in the cytosol. (R)-4'-Phosphopantothenate:L-Cysteine Ligase (EC 6.3.2.5), encoded by csh:Closa_2345 or gah:GAH_00539.
- (R)-4'-Phosphopantothenoyl-L-cysteine + H+ → Phosphopantetheine + CO2 in the cytosol. N-[(R)-4'-Phosphopantothenoyl]-L-cysteine carboxy-lyase (EC 4.1.1.36), encoded by csh:Closa_2345 or gah:GAH_00539.
- N-Pantothenoylcysteine + ATP ⇌ ADP + H+ + (R)-4'-Phosphopantothenoyl-L-cysteine in the cytosol. ATP:pantothenate 4'-phosphotransferase (EC 2.7.1.33), encoded by csh:Closa_4288 or csh:Closa_2346.

Genes: csh:Closa_2207, mer:MMINT_12090, csh:Closa_0571, csh:Closa_3655, mer:MMINT_12080, hsd:SD1D_0521, csh:Closa_2446, csh:Closa_3049, lacy:A4V08_26400, csh:Closa_2345, gah:GAH_00539, arf:AR1Y2_0359, csh:Closa_3656, cce:Ccel_1264, cpy:Cphy_3830, csh:Closa_1884, csh:Closa_2206, csh:Closa_1965, csh:Closa_4288, csh:Closa_2346